Tryptophan metabolism in Helicobacter pylori NQ1712
Subsystem of AGORA2 Helicobacter pylori NQ1712, a genome-scale metabolic model of Helicobacter pylori NQ1712, version 2.01. It holds 12 reactions and 19 genes.
Reactions are grouped by the subsystem they have in other AGORA2 strains.

reaction | equation | compartment | EC | gene rule | PMID
ACACT1r: Acetyl Coenzyme A C-Acetyltransferase | 2 Acetyl-CoA ⇌ Acetoacetyl-CoA + CoA | cytoplasm | 2.3.1.9 | HPNQ1712_RS06900 or HPNQ1712_RS06900 or WP_001006987.1 | -
ANS: anthranilate synthase | chorismate + L-glutamine → anthranilate + L-glutamate + H+ + Pyruvate | cytoplasm | 4.1.3.27 | 981213.3.1170_2.peg or 981213.3.1171_1.peg | -
ANPRT: anthranilate phosphoribosyltransferase | anthranilate + 5-Phospho-alpha-D-ribose 1-diphosphate → Diphosphate + N-(5-Phospho-D-ribosyl)anthranilate | cytoplasm | 2.4.2.18 | 981213.3.1169_5.peg | -
PRAI: phosphoribosylanthranilate isomerase | N-(5-Phospho-D-ribosyl)anthranilate ⇌ 1-(2-Carboxyphenylamino)-1-deoxy-D-ribulose 5-phosphate | cytoplasm | 5.3.1.24 | 981213.3.1168_9_6.peg | -
IGPS: indole-3-glycerol-phosphate synthase | 1-(2-Carboxyphenylamino)-1-deoxy-D-ribulose 5-phosphate + H+ → C-(3-Indolyl)-glycerol 3-phosphate + CO2 + H2O | cytoplasm | 4.1.1.48 | 981213.3.1168_9_6.peg | -
TRPS1: tryptophan synthase (indoleglycerol phosphate) | C-(3-Indolyl)-glycerol 3-phosphate + L-serine → Glyceraldehyde 3-phosphate + H2O + L-tryptophan | cytoplasm | 4.2.1.20 | 981213.3.1166_10.peg or 981213.3.1167_11.peg | -
TRPS3r: (1S,2R)-1-C-(indol-3-yl)glycerol 3-phosphate | C-(3-Indolyl)-glycerol 3-phosphate ⇌ Glyceraldehyde 3-phosphate + Indole | cytoplasm | 4.2.1.20 | (HPNQ1712_RS06150 and HPNQ1712_RS06145) or HPNQ1712_RS06490 | -
TRPS2: tryptophan synthase (indole) | Indole + L-serine → H2O + L-tryptophan | cytoplasm | 4.2.1.122, 4.2.1.20 | (HPNQ1712_RS06150 and HPNQ1712_RS06145) or HPNQ1712_RS06490 | -
ANS2: anthranilate synthase 2 | chorismate + Ammonium → anthranilate + H2O + H+ + Pyruvate | cytoplasm | 4.1.3.27 | HPNQ1712_RS06170 and HPNQ1712_RS06165 | -
FEDHPNTOR: 5-(2-Formylethyl)-4,6-dihydroxypicolinate: NADP+ Oxidoreductase | 5-(beta-Formylethyl)-4,6-dihydroxypicolinate + H2O + NADP+ ⇌ 5-(beta-Carboxyethyl)-4,6-dihydroxypicolinate + 2 H+ + NADPH | cytoplasm | - | WP_000861051.1 or HPNQ1712_RS07170 | -
FEDHPOR: 5-(2-Formylethyl)-4,6-dihydroxypicolinate: NAD+ Oxidoreductase | 5-(beta-Formylethyl)-4,6-dihydroxypicolinate + H2O + NAD+ ⇌ 5-(beta-Carboxyethyl)-4,6-dihydroxypicolinate + 2 H+ + NADH | cytoplasm | - | WP_000861051.1 or HPNQ1712_RS07170 | -
HMR_4227: Catalase | 2 3-hydroxyanthranilate + 4 O2 → Cinnavalininate + 2 Hydrogen peroxide + 4 H+ + 2 superoxide | cytoplasm | 1.11.1.6 | WP_000247366.1 or WP_000719522.1 or HPNQ1712_RS04995 or HPNQ1712_RS05285 | -